Riboflavin metabolism in Yarrowia lipolytica
Subsystem of Genome-scale model of Yarrowia lipolytica W29 (yhong075-sketch/iyali26_gem), a genome-scale metabolic model of Yarrowia lipolytica. It holds 11 reactions and 15 genes.

- D-ribulose 5-phosphate → formate + 2-hydroxy-3-oxobutyl phosphate in the cytoplasm. 3,4-dihydroxy-2-butanone-4-phosphate synthase (EC 4.1.99.12), encoded by YALI1_B12042g.
- 2-hydroxy-3-oxobutyl phosphate + 5-amino-6-(D-ribitylamino)uracil → 2 H2O + phosphate + 6,7-dimethyl-8-(1-D-ribityl)lumazine in the cytoplasm. riboflavin synthase (EC 2.5.1.78), encoded by YALI1_A12284g.
- 2 6,7-dimethyl-8-(1-D-ribityl)lumazine → riboflavin + 5-amino-6-(D-ribitylamino)uracil in the cytoplasm. riboflavin synthase (EC 2.5.1.9), encoded by YALI1_C01520g.
- ATP + riboflavin → ADP + FMN in the cytoplasm. riboflavin kinase (EC 2.7.1.26), encoded by COBRAProtein603.
- ATP + FMN → diphosphate + FAD in the cytoplasm. FMN adenylyltransferase (EC 2.7.7.2), encoded by YALI1_D33889g.
- FMN + H2O → phosphate + riboflavin in the extracellular. acid phosphatase (secreted) (EC 3.1.3.2), encoded by YALI1_C09285g or (YALI1_A12688g and COBRAProtein92 and YALI1_E38701g and COBRAProtein94 and YALI1_F30289g and YALI1_F33143g).
- 3 H2O + GTP → 2 H+_p+1 + formate + 2,5-diamino-4-hydroxy-6-(5-phosphoribosylamino)pyrimidine + diphosphate in the cytoplasm. GTP cyclohydrolase II (EC 3.5.4.25), encoded by YALI1_E02885g.
- 3 H+_p+1 + 2,5-diamino-4-hydroxy-6-(5-phosphoribosylamino)pyrimidine + NADPH → 2,5-diamino-6-(5-phosphono)ribitylamino-4(3H)-pyrimidinone + NADP(+)_C21H28N7O17P3 in the cytoplasm. 2,5-diamino-6-ribosylamino-4(3H)-pyrimidinone 5'-phosphate reductase (NADPH) (EC 1.1.1.302), encoded by YALI1_D08339g.
- H2O + 2,5-diamino-6-(5-phosphono)ribitylamino-4(3H)-pyrimidinone → 2 H+_p+1 + 5-amino-6-(5-phosphoribitylamino)uracil + ammonium in the cytoplasm. 2,5-diamino-6-ribitylamino-4(3H)-pyrimidinone 5'-phosphate deaminase (EC 3.5.4.-, 5.4.99.28), encoded by YALI1_F16069g.
- ATP + riboflavin → ADP + FMN in the mitochondria. riboflavin kinase (EC 2.7.1.26), encoded by COBRAProtein603.
- ATP + FMN → diphosphate + FAD in the mitochondria. FMN adenylyltransferase (EC 2.7.7.2), no gene assigned.

Genes: YALI1_F16069g, YALI1_D08339g, YALI1_B12042g, YALI1_C09285g, YALI1_A12688g, COBRAProtein92, YALI1_E38701g, COBRAProtein94, YALI1_F30289g, YALI1_F33143g, YALI1_D33889g, YALI1_E02885g, COBRAProtein603, YALI1_A12284g, YALI1_C01520g